# Carbapenem biosynthesis - Aeromonas hydrophila AL06-06
KEGG pathway ahh00332
Organism: Aeromonas hydrophila AL06-06 (Prokaryotes > Bacteria > other Gammaproteobacteria > Aeromonas)
Projected from a reference pathway through KEGG orthologs, so not all of it need apply to this organism.
Only part of this genome's gene assignments is listed here.
Class: Metabolism > Biosynthesis of other secondary metabolites

Carbapenems are broad-spectrum beta-lactam antibiotics, which are often considered as the antibiotics of last resort. A naturally occurring carbapenem, thienamycin, was first discovered in Streptomyces cattleya. This diagram shows how a simple carbapenem, carbapenem-3-carboxylate, is synthesized from malonyl-CoA and pyrroline-5-carboxylate. For structurally complex carbapenems, such as thienamycin, olivanic acid, epi-thienamycin and carbapenems of the OA-6129 group, uncertainty remains about the mechanism and timing for the inversion of the C-5 carbapenam bridgehead, the desaturation of the C-2/C-3 bond and the attachment of the C-2 and C-6 side chains.

Reactions
* L-Glutamate => L-Glutamyl 5-phosphate. ATP + L-Glutamate <=> ADP + L-Glutamyl 5-phosphate (R00239, EC 2.7.2.11). Catalysed by glutamate 5-kinase: RY45_17620.
* L-Glutamyl 5-phosphate => L-Glutamate 5-semialdehyde. L-Glutamate 5-semialdehyde + Orthophosphate + NADP+ <=> L-Glutamyl 5-phosphate + NADPH + H+ (R03313, EC 1.2.1.41). Catalysed by glutamate-5-semialdehyde dehydrogenase: RY45_17615.
